Aminobenzoate degradation - Pseudomonas paraeruginosa
KEGG pathway ppaa00627
Organism: Pseudomonas paraeruginosa (Prokaryotes > Bacteria > other Gammaproteobacteria > Pseudomonas)
Derived from the reference map by orthology, which does not show that the pathway is active here.
Class: Metabolism > Xenobiotics biodegradation and metabolism

Anthranilate degradation, anthranilate => catechol (module M00637, complete in this genome)
1. Anthranilate => Catechol. Anthranilate + Oxygen + NADH + H+ <=> Catechol + Ammonia + CO2 + NAD+ (R00823, EC 1.14.12.1). Catalysed by anthranilate 1,2-dioxygenase (deaminating, decarboxylating) large subunit: antA (B7D75_12615); anthranilate 1,2-dioxygenase (deaminating, decarboxylating) small subunit: antB (B7D75_12610); anthranilate 1,2-dioxygenase reductase component: antC (B7D75_12605). Alternatively: Anthranilate + Oxygen + NADPH + H+ <=> Catechol + Ammonia + CO2 + NADP+ (R00825, EC 1.14.12.1). Catalysed by anthranilate 1,2-dioxygenase (deaminating, decarboxylating) large subunit: antA; anthranilate 1,2-dioxygenase (deaminating, decarboxylating) small subunit: antB; anthranilate 1,2-dioxygenase reductase component: antC.

Further reactions
* Benzoyl phosphate => Benzoate. Benzoyl phosphate + H2O <=> Benzoate + Orthophosphate (R01421, EC 3.6.1.7). Catalysed by acylphosphatase: B7D75_20405.
* Vanillate => 3,4-Dihydroxybenzoate. Vanillate + Oxygen + NADH + H+ <=> 3,4-Dihydroxybenzoate + NAD+ + H2O + Formaldehyde (R05274, EC 1.14.13.82). Catalysed by vanillate monooxygenase: B7D75_25510; vanillate monooxygenase ferredoxin subunit: B7D75_25515.
* 4-Hydroxyphenylglyoxylate => 4-Hydroxybenzaldehyde. 4-Hydroxyphenylglyoxylate <=> 4-Hydroxybenzaldehyde + CO2 (R02672, EC 4.1.1.7). Catalysed by benzoylformate decarboxylase: B7D75_25495.
* alpha-Oxo-benzeneacetic acid => Benzaldehyde. alpha-Oxo-benzeneacetic acid <=> Benzaldehyde + CO2 (R01764, EC 4.1.1.7). Catalysed by benzoylformate decarboxylase: B7D75_25495.
* Crotonoyl-CoA => (S)-3-Hydroxybutanoyl-CoA. (S)-3-Hydroxybutanoyl-CoA <=> Crotonoyl-CoA + H2O (R03026, EC 4.2.1.17). Catalysed by enoyl-CoA hydratase: B7D75_16735.
* Thiobenzamide => Thiobenzamide S-oxide. Thiobenzamide + Oxygen + NADPH + H+ <=> Thiobenzamide S-oxide + NADP+ + H2O (R07836, EC 1.14.13.-). Catalysed by monooxygenase: B7D75_19060.
* Thiobenzamide S-oxide => Thiobenzamide S,S-dioxide. Thiobenzamide S-oxide + NADPH + H+ + Oxygen <=> Thiobenzamide S,S-dioxide + NADP+ + H2O (R07837, EC 1.14.13.-). Catalysed by monooxygenase: B7D75_19060.
* Benzonitrile => Benzoate. Benzonitrile + 2 H2O <=> Benzoate + Ammonia (R05591, EC 3.5.5.1). Catalysed by nitrilase: B7D75_13895.
* Benzamide => Benzoate. Benzamide + H2O <=> Benzoate + Ammonia (R05590, EC 3.5.1.4). Catalysed by amidase: B7D75_01025, B7D75_03900, amiE (B7D75_08190), B7D75_21770, B7D75_22365.

Compounds on the reference map, across all species
Catechol; Anthranilate; Phenol; 4-Hydroxybenzoate; Benzoate; 2,3-Dihydroxybenzoate; 3,4-Dihydroxybenzoate; Benzaldehyde; Aniline; p-Benzoquinone; Benzoyl-CoA; Hydroquinone; 4-Aminobenzoate; 3-Hydroxyanthranilate; 4-Hydroxybenzaldehyde; 4-Hydroxy-3-methoxy-benzaldehyde; 4-Nitrophenol; Crotonoyl-CoA; 1,2,3-Trihydroxybenzene; (S)-3-Hydroxybutanoyl-CoA; Gallate; o-Methoxyphenol; (R)-Mandelate; (S)-Mandelate; 2-Aminophenol; alpha-Oxo-benzeneacetic acid; Phloroglucinol; 2-Maleylacetate; 4-Nitrocatechol; Anthraniloyl-CoA; 4-Hydroxyaniline; Hydroxylaminobenzene; Phenolic phosphate; Benzene-1,2,4-triol; 4-Hydroxybenzoyl-CoA; (S)-4-Hydroxymandelate; 4-Nitrophenyl phosphate; 4-Hydroxyphenylglyoxylate; 2-Pyrone-4,6-dicarboxylate; 2-Aminomuconate semialdehyde; (1E)-4-Oxobut-1-ene-1,2,4-tricarboxylate; 4-Carboxy-2-hydroxymuconate semialdehyde; 2-Amino-5-oxocyclohex-1-enecarbonyl-CoA; 3-O-Methylgallate; Benzoyl phosphate; Vanillyl alcohol; 4-Aminobenzenesulfonate; Terephthalate; Parathion; Aminoparathion; Paraoxon; Diethylthiophosphoric acid; Diethylphosphoric acid; Vanillate; 4-Carboxy-4'-sulfoazobenzene; 4-Sulfocatechol; 3-Sulfomuconate; 4-Sulfolactone; Dihydrophloroglucinol; Nitrobenzene; Nitrosobenzene; 2-Hydroxy-1,4-benzoquinone; (R)-Mandelamide; 1,4-Cyclohexanedione; Benzonitrile; Benzamide; Syringic acid; 3-Nitrophenol; 3-Hydroxyaminophenol; Aminohydroquinone; Phenylboronic acid; o-Nitrobenzoate; o-Hydroxylaminobenzoate; Cyclopropanecarboxylate; Cyclopropanecarboxyl-CoA; 3-Hydroxy-5-oxohexanoate; 3-Hydroxy-5-oxohexanoyl-CoA; Thiobenzamide; Thiobenzamide S-oxide; Thiobenzamide S,S-dioxide; 5-Carboxyvanillic acid; 4-Carboxy-2-hydroxy-6-methoxy-6-oxohexa-2,4-dienoate; 5,5'-Dehydrodivanillate; 2,2',3-Trihydroxy-3'-methoxy-5,5'-dicarboxybiphenyl; 4-[2-(5-Carboxy-2-hydroxy-3-methoxyphenyl)-2-oxoethylidene]-2-hydroxy-2-pentenedioate; 4-Aminocatechol

Modules complete in this genome
* Anthranilate degradation, anthranilate => catechol (M00637)

Related pathways
* Chlorocyclohexane and chlorobenzene degradation; Benzoate degradation; Tryptophan metabolism
